Biosynthesis of secondary metabolites in Saccharomyces cerevisiae S288C (part 1 of 5)
Subsystem of wProt1 (hongzhonglu/digital_cell_course), a genome-scale metabolic model of Saccharomyces cerevisiae S288C. It holds 692 reactions and 293 genes.
The model file names no subsystems; reactions are grouped by the subsystem or pathway that their identifiers have in BiGG, VMH, KEGG or MetaCyc, so a group may be only a fragment of its pathway.

- 2-dehydropantoate + H+ + NADPH + 1.11111e-05 prot_P38787 => (R)-pantoate + NADP(+) in the cytoplasm. 2-dehydropantoate 2-reductase (No1), encoded by PAN5.
- (R)-pantoate + ATP + beta-alanine + 0.00173611 prot_P40459 => (R)-pantothenate + AMP + diphosphate + H+ in the cytoplasm. pantothenate synthase (No1), encoded by PAN6.
- acetaldehyde + H2O + NADP(+) + 1.26263e-05 prot_P54115 => acetate + 2 H+ + NADPH in the cytoplasm. aldehyde dehydrogenase (acetaldehyde, NADP) (No1), encoded by ALD6.
- acetate + ATP + coenzyme A => pmet_r_0112 in the cytoplasm. acetyl-CoA synthetase (arm), encoded by ACS1 or ACS2.
- H2O + indol-3-ylacetaldehyde + NADP(+) + 1.26263e-05 prot_P54115 => 2 H+ + indole-3-acetate + NADPH in the cytoplasm. aldehyde dehydrogenase (indole-3-acetaldehyde, NADP) (No1), encoded by ALD6.
- D-glucose 6-phosphate + NADP(+) + 4.38966e-07 prot_P11412 => 6-O-phosphono-D-glucono-1,5-lactone + H+ + NADPH in the cytoplasm. glucose 6-phosphate dehydrogenase (No1), encoded by ZWF1.
- 6-O-phosphono-D-glucono-1,5-lactone + H2O => pmet_r_0091 in the cytoplasm. 6-phosphogluconolactonase (arm), encoded by SOL4 or SOL3.
- isocitrate + NADP(+) + 4.76463e-06 prot_P41939 => 2-oxoglutarate + carbon dioxide + NADPH in the cytoplasm. isocitrate dehydrogenase (NADP) (No1), encoded by IDP2.
- 2-oxoglutarate + L-aspartate + 8.62664e-07 prot_P23542 => L-glutamate + oxaloacetate in the cytoplasm. aspartate transaminase (No1), encoded by AAT2.
- 2-oxoadipic acid + L-glutamate => pmet_r_0018 in the cytoplasm. 2-aminoadipate transaminase (arm), encoded by YER152C or ARO8 or BNA3.
- H+ + L-glutamate + 4.68744e-06 prot_Q04792 => carbon dioxide + gamma-aminobutyrate in the cytoplasm. glutamate decarboxylase (No1), encoded by GAD1.
- ATP + L-glutamate + tRNA(Glu) + 6.06364e-05 prot_P46655 => AMP + diphosphate + Glu-tRNA(Glu) in the cytoplasm. glutamyl-tRNA synthetase (No1), encoded by GUS1.
- 3-(imidazol-4-yl)-2-oxopropyl dihydrogen phosphate + L-glutamate + 8.96057e-08 prot_P07172 => 2-oxoglutarate + L-histidinol phosphate in the cytoplasm. histidinol-phosphate transaminase (No1), encoded by HIS5.
- 2-oxoglutarate + H+ + L-glutamine + NADH + 3.96825e-06 prot_Q12680 => 2 L-glutamate + NAD in the cytoplasm. glutamate synthase (NADH2) (No1), encoded by GLT1.
- H+ + L-allysine + L-glutamate + NADPH + 8.47478e-07 prot_P38999 => H2O + L-saccharopine + NADP(+) in the cytoplasm. saccharopine dehydrogenase (NADP, L-glutamate forming) (No1), encoded by LYS9.
- H2O + L-saccharopine + NAD + 1.47754e-05 prot_P38998 => 2-oxoglutarate + H+ + L-lysine + NADH in the cytoplasm. saccharopine dehydrogenase (NAD, L-lysine forming) (No1), encoded by LYS1.
- 2-oxoglutarate + L-isoleucine + 2.58398e-07 prot_P47176 => (S)-3-methyl-2-oxopentanoate + L-glutamate in the cytoplasm. isoleucine transaminase (No1), encoded by BAT2.
- (S)-3-methyl-2-oxopentanoate + H+ => pmet_r_0064 in the cytoplasm. 3-methyl-2-oxopentanoate decarboxylase (arm), encoded by THI3 or PDC6 or PDC1 or PDC5.
- (S)-3-methyl-2-oxopentanoate + L-glutamate + 2.58398e-07 prot_P47176 => 2-oxoglutarate + L-isoleucine in the cytoplasm. isoleucine transaminase (reversible) (No1), encoded by BAT2.
- 2-oxoglutarate + erythro-4-hydroxy-L-glutamic acid + 8.62664e-07 prot_P23542 => 4-hydroxy-2-oxoglutarate + L-glutamate in the cytoplasm. L-erythro-4-hydroxyglutamate:2-oxoglutarate aminotransferase (No1), encoded by AAT2.
- 3-(4-hydroxyphenyl)pyruvate + L-glutamate + 2.31481e-07 prot_P53090 => 2-oxoglutarate + L-tyrosine in the cytoplasm. tyrosine transaminase (No1), encoded by ARO8.
- 2-oxoglutarate + L-leucine + 3.09329e-07 prot_P47176 => 4-methyl-2-oxopentanoate + L-glutamate in the cytoplasm. leucine transaminase (No1), encoded by BAT2.
- 4-methyl-2-oxopentanoate + H+ + 3.26797e-05 prot_Q07471 => 3-methylbutanal + carbon dioxide in the cytoplasm. 4-methyl-2-oxopentanoate decarboxylase (No1), encoded by THI3.
- 3-methylbutanal + H+ + NADH => pmet_r_0179 in the cytoplasm. aldehyde dehydrogenase (isoamyl alcohol, NAD) (arm), encoded by ADH5 or SFA1 or ADH1.
- 3-methylbutanal + H+ + NADPH => pmet_r_0181 in the cytoplasm. aldehyde dehydrogenase (isoamyl alcohol, NADP) (arm), encoded by ADH7 or ADH6.
- 4-methyl-2-oxopentanoate + L-glutamate + 2.58398e-07 prot_P47176 => 2-oxoglutarate + L-leucine in the cytoplasm. leucine transaminase (reversible) (No1), encoded by BAT2.
- 2-oxoglutarate + ornithine + 2.85339e-06 prot_P07991 => L-glutamate + L-glutamic 5-semialdehyde in the cytoplasm. ornithine transaminase (No1), encoded by CAR2.
- L-glutamate + oxaloacetate + 4.83933e-07 prot_P23542 => 2-oxoglutarate + L-aspartate in the cytoplasm. aspartate transaminase (reversible) (No1), encoded by AAT2.
- 2-oxoglutarate + L-phenylalanine + 2.31481e-07 prot_P53090 => keto-phenylpyruvate + L-glutamate in the cytoplasm. phenylalanine transaminase (No1), encoded by ARO8.
- keto-phenylpyruvate + L-tryptophan + 7.93651e-07 prot_P38840 => indole-3-pyruvate + L-phenylalanine in the cytoplasm. tryptophan transaminase (No1), encoded by ARO9.
- H+ + indole-3-pyruvate => pmet_r_0567 in the cytoplasm. indole-3-pyruvate decarboxylase (arm), encoded by PDC6 or PDC1 or PDC5.
- L-phenylalanine + pyruvate + 2.31481e-07 prot_P38840 => keto-phenylpyruvate + L-alanine in the cytoplasm. phenylalanine transaminase (No1), encoded by ARO9.
- keto-phenylpyruvate + L-glutamate + 2.31481e-07 prot_P53090 => 2-oxoglutarate + L-phenylalanine in the cytoplasm. phenylalanine transaminase (reversible) (No1), encoded by ARO8.
- 2-oxoglutarate + L-tryptophan + 7.93651e-07 prot_P53090 => indole-3-pyruvate + L-glutamate in the cytoplasm. tryptophan transaminase (No1), encoded by ARO8.
- 3-methyl-2-oxobutanoate + L-glutamate + 2.58398e-07 prot_P47176 => 2-oxoglutarate + L-valine in the cytoplasm. valine transaminase (reversible) (No1), encoded by BAT2.
- 2-oxoglutarate + L-valine + 2.24739e-07 prot_P47176 => 3-methyl-2-oxobutanoate + L-glutamate in the cytoplasm. valine transaminase (No1), encoded by BAT2.
- 3-methyl-2-oxobutanoate + acetyl-CoA + H2O => pmet_r_0024 in the cytoplasm. 2-isopropylmalate synthase (arm), encoded by LEU4 or LEU9.
- 3-methyl-2-oxobutanoate + H+ => pmet_r_0062 in the cytoplasm. 3-methyl-2-oxobutanoate decarboxylase (arm), encoded by PDC6 or PDC1 or PDC5.
- 2-oxoglutarate + L-2-aminoadipate => pmet_r_0018_REV in the cytoplasm. 2-aminoadipate transaminase (reversible) (arm), encoded by YER152C or ARO8 or BNA3.
- 2-oxoglutarate + carbon dioxide + NADPH + 3.85802e-06 prot_P41939 => isocitrate + NADP(+) in the cytoplasm. isocitrate dehydrogenase (NADP) (reversible) (No1), encoded by IDP2.
- isocitrate + 2.10438e-05 prot_P28240 => glyoxylate + succinate in the cytoplasm. isocitrate lyase (No1), encoded by ICL1.
- glyoxylate + L-alanine + 2.12044e-06 prot_P43567 => L-glycine + pyruvate in the cytoplasm. alanine glyoxylate aminotransferase (No1), encoded by AGX1.
- 5-phosphoribosylamine + ATP + L-glycine + 3.96825e-05 prot_P07244 => 5-phospho-ribosyl-glycineamide + ADP + H+ + phosphate in the cytoplasm. phosphoribosylglycinamidine synthetase (No1), encoded by ADE57.
- 10-formyl-THF + 5-phospho-ribosyl-glycineamide + 3.7037e-05 prot_P04161 => 5'-phosphoribosyl-N-formylglycineamide + H+ + THF in the cytoplasm. glycinamide ribotide transformylase (No1), encoded by ADE8.
- 5'-phosphoribosyl-N-formylglycineamide + ATP + H2O + L-glutamine + 0.00555556 prot_P38972 => 5'-phosphoribosyl-N-formylglycineamidine + ADP + H+ + L-glutamate + phosphate in the cytoplasm. 5'-phosphoribosylformyl glycinamidine synthetase (No1), encoded by ADE6.
- 5'-phosphoribosyl-N-formylglycineamidine + ATP + 3.96825e-05 prot_P07244 => 5'-phosphoribosyl-5-aminoimidazole + ADP + 2 H+ + phosphate in the cytoplasm. phopshoribosylaminoimidazole synthetase (No1), encoded by ADE57.
- 5'-phosphoribosyl-5-aminoimidazole + ATP + carbon dioxide + H2O + 6.94444e-06 prot_P21264 => ADP + H+ + phosphate + phosphoribosyl-carboxy-aminoimidazole in the cytoplasm. phosphoribosylaminoimidazole-carboxylase (No1), encoded by ADE2.
- ATP + L-aspartate + phosphoribosyl-carboxy-aminoimidazole + 3.58793e-06 prot_P27616 => 5'-phosphoribosyl-4-(N-succinocarboxamide)-5-aminoimidazole + ADP + H+ + phosphate in the cytoplasm. phosphoribosyl amino imidazolesuccinocarbozamide synthetase (No1), encoded by ADE1.
- 5'-phosphoribosyl-4-(N-succinocarboxamide)-5-aminoimidazole + 3.7037e-05 prot_Q05911 => AICAR + fumarate in the cytoplasm. adenylosuccinate lyase (AICAR) (No1), encoded by ADE13.
- 10-formyl-THF + AICAR => pmet_r_0912 in the cytoplasm. phosphoribosylaminoimidazolecarboxamide formyltransferase (arm), encoded by ADE16 or ADE17.
- fumarate + H2O + 2.68384e-07 prot_P08417 => (S)-malate in the cytoplasm. fumarase, cytoplasmic (No1), encoded by FUM1.
- (S)-malate + NAD + 1.54321e-05 prot_P22133 => H+ + NADH + oxaloacetate in the cytoplasm. malate dehydrogenase, cytoplasmic (No1), encoded by MDH2.
- ATP + oxaloacetate + 4.48029e-06 prot_P10963 => ADP + carbon dioxide + phosphoenolpyruvate in the cytoplasm. phosphoenolpyruvate carboxykinase (No1), encoded by PCK1.
- D-erythrose 4-phosphate + H2O + phosphoenolpyruvate => pmet_r_0042 in the cytoplasm. 3-deoxy-D-arabino-heptulosonate 7-phosphate synthetase (arm), encoded by ARO4 or ARO3.
- 3-phosphoshikimic acid + phosphoenolpyruvate + 8.2672e-06 prot_P08566 => 5-O-(1-carboxyvinyl)-3-phosphoshikimic acid + phosphate in the cytoplasm. 3-phosphoshikimate 1-carboxyvinyltransferase (No1), encoded by ARO1.
- 5-O-(1-carboxyvinyl)-3-phosphoshikimic acid + 0.000319285 prot_P28777 => chorismate + phosphate in the cytoplasm. chorismate synthase (No1), encoded by ARO2.
- chorismate + L-glutamine + 0.000478927 prot_P00899 + 0.000478927 prot_P00937 => anthranilate + H+ + L-glutamate + pyruvate in the cytoplasm. anthranilate synthase (No1), encoded by TRP2 and TRP3.
- anthranilate + PRPP + 9.57854e-05 prot_P07285 => diphosphate + N-(5-phospho-beta-D-ribosyl)anthranilate in the cytoplasm. anthranilate phosphoribosyltransferase (No1), encoded by TRP4.
- N-(5-phospho-beta-D-ribosyl)anthranilate + 4.02576e-06 prot_P00912 => 1-(2-carboxyphenylamino)-1-deoxy-D-ribulose 5-phosphate in the cytoplasm. phosphoribosylanthranilate isomerase (No1), encoded by TRP1.
- 1-(2-carboxyphenylamino)-1-deoxy-D-ribulose 5-phosphate + H+ + 2.5025e-05 prot_P00937 => 1-C-(indol-3-yl)glycerol 3-phosphate + carbon dioxide + H2O in the cytoplasm. indole-3-glycerol-phosphate synthase (No1), encoded by TRP3.
- 1-C-(indol-3-yl)glycerol 3-phosphate + L-serine + 0.0124564 prot_P00931 => glyceraldehyde 3-phosphate + H2O + L-tryptophan in the cytoplasm. tryptophan synthase (indoleglycerol phosphate) (No1), encoded by TRP5.
- glyceraldehyde 3-phosphate + NAD + phosphate => pmet_r_0486 in the cytoplasm. glyceraldehyde-3-phosphate dehydrogenase (arm), encoded by TDH3 or TDH1 or TDH2.
- glyceraldehyde 3-phosphate + sedoheptulose 7-phosphate => pmet_r_1048 in the cytoplasm. transaldolase (arm), encoded by NQM1 or TAL1.
- dihydroxyacetone phosphate + glyceraldehyde 3-phosphate + 8.54701e-06 prot_P14540 => D-fructose 1,6-bisphosphate in the cytoplasm. fructose-bisphosphate aldolase (reversible) (No1), encoded by FBA1.
- D-fructose 1,6-bisphosphate + H2O + 3.98533e-06 prot_P09201 => D-fructose 6-phosphate + phosphate in the cytoplasm. fructose-bisphosphatase (No1), encoded by FBP1.
- ATP + D-fructose 6-phosphate => pmet_r_0886 in the cytoplasm. phosphofructokinase (arm), encoded by PFK2 or (PFK1 and PFK2).
- D-fructose 6-phosphate + 4.05515e-07 prot_P12709 => D-glucose 6-phosphate in the cytoplasm. glucose-6-phosphate isomerase (reversible) (No1), encoded by PGI1.
- D-glucose 6-phosphate + 4.05515e-07 prot_P12709 => D-fructose 6-phosphate in the cytoplasm. glucose-6-phosphate isomerase (No1), encoded by PGI1.
- D-fructose 6-phosphate + 1.97006e-06 prot_P29952 => D-mannose 6-phosphate in the cytoplasm. mannose-6-phosphate isomerase (reversible) (No1), encoded by PMI40.
- D-mannose 6-phosphate + 1.38889e-05 prot_P29952 => D-fructose 6-phosphate in the cytoplasm. mannose-6-phosphate isomerase (No1), encoded by PMI40.
- D-erythrose 4-phosphate + D-fructose 6-phosphate => pmet_r_1048_REV in the cytoplasm. transaldolase (reversible) (arm), encoded by NQM1 or TAL1.
- D-fructose 6-phosphate + glyceraldehyde 3-phosphate => pmet_r_1050_REV in the cytoplasm. transketolase 2 (reversible) (arm), encoded by TKL2 or TKL1.
- D-mannose 6-phosphate + 0.0003367 prot_P07283 => D-mannose 1-phosphate in the cytoplasm. phosphomannomutase (reversible) (No1), encoded by SEC53.
- D-mannose 1-phosphate + GTP + H+ + 1.41796e-06 prot_P41940 => diphosphate + GDP-alpha-D-mannose in the cytoplasm. mannose-1-phosphate guanylyltransferase (No1), encoded by PSA1.
- D-mannose 1-phosphate + 6.31313e-05 prot_P07283 => D-mannose 6-phosphate in the cytoplasm. phosphomannomutase (No1), encoded by SEC53.
- D-glucose 6-phosphate => pmet_r_0888 in the cytoplasm. phosphoglucomutase (arm), encoded by PGM2 or PGM1.
- D-fructose 1,6-bisphosphate + 8.54701e-06 prot_P14540 => dihydroxyacetone phosphate + glyceraldehyde 3-phosphate in the cytoplasm. fructose-bisphosphate aldolase (No1), encoded by FBA1.
- dihydroxyacetone phosphate + H+ + NADH => pmet_r_0491 in the cytoplasm. glycerol-3-phosphate dehydrogenase (NAD) (arm), encoded by GPD1 or GPD2.
- dihydroxyacetone phosphate + 3.20667e-08 prot_P00942 => glyceraldehyde 3-phosphate in the cytoplasm. triose-phosphate isomerase (No1), encoded by TPI1.
- glyceraldehyde 3-phosphate + sedoheptulose 7-phosphate => pmet_r_1049_REV in the cytoplasm. transketolase 1 (reversible) (arm), encoded by TKL2 or TKL1.
- glyceraldehyde 3-phosphate + 3.20667e-08 prot_P00942 => dihydroxyacetone phosphate in the cytoplasm. triose-phosphate isomerase (reversible) (No1), encoded by TPI1.
- D-glyceraldehyde + dihydroxyacetone phosphate => D-fructose 1-phosphate in the cytoplasm. D-fructose 1-phosphate D-glyceraldehyde-3-phosphate-lyase (reversible) (No1), encoded by FBA1.
- D-fructose 1-phosphate => D-glyceraldehyde + dihydroxyacetone phosphate in the cytoplasm. D-fructose 1-phosphate D-glyceraldehyde-3-phosphate-lyase (No1), encoded by FBA1.
- D-erythrose 4-phosphate + dihydroxyacetone phosphate => sedoheptulose 1,7-bisphosphate in the cytoplasm. sedoheptulose 1,7-bisphosphate D-glyceraldehyde-3-phosphate-lyase (reversible) (No1), encoded by FBA1.
- sedoheptulose 1,7-bisphosphate => D-erythrose 4-phosphate + dihydroxyacetone phosphate in the cytoplasm. sedoheptulose 1,7-bisphosphate D-glyceraldehyde-3-phosphate-lyase (No1), encoded by FBA1.
- D-erythrose 4-phosphate + D-xylulose 5-phosphate => pmet_r_1050 in the cytoplasm. transketolase 2 (arm), encoded by TKL2 or TKL1.
- sedoheptulose 1,7-bisphosphate + 6.61376e-05 prot_P36136 => phosphate + sedoheptulose 7-phosphate in the cytoplasm. sedoheptulose bisphosphatase (No1), encoded by SHB17.
- ATP + sedoheptulose 7-phosphate => pmet_r_0887 in the cytoplasm. phosphofructokinase (s7p) (arm), encoded by PFK2 or (PFK1 and PFK2).
- H+ + pyruvate => pmet_r_0959 in the cytoplasm. pyruvate decarboxylase (arm), encoded by PDC6 or PDC1 or PDC5.
- acetaldehyde + H+ + pyruvate => pmet_r_0960 in the cytoplasm. pyruvate decarboxylase (acetoin-forming) (arm), encoded by PDC6 or PDC1 or PDC5.
- L-tyrosine + pyruvate + 5.55556e-07 prot_P38840 => 3-(4-hydroxyphenyl)pyruvate + L-alanine in the cytoplasm. tyrosine transaminase (reversible) (No1), encoded by ARO9.
- 3-(4-hydroxyphenyl)pyruvate + L-alanine + 1.80375e-07 prot_P38840 => L-tyrosine + pyruvate in the cytoplasm. tyrosine transaminase (No1), encoded by ARO9.
- 2-oxoglutarate + L-tyrosine + 5.55556e-07 prot_P53090 => 3-(4-hydroxyphenyl)pyruvate + L-glutamate in the cytoplasm. tyrosine transaminase (reversible) (No1), encoded by ARO8.
- keto-phenylpyruvate + L-alanine + 1.80375e-07 prot_P38840 => L-phenylalanine + pyruvate in the cytoplasm. phenylalanine transaminase (reversible) (No1), encoded by ARO9.
- chorismate + 7.69468e-07 prot_P32178 => prephenate in the cytoplasm. chorismate mutase (No1), encoded by ARO7.
- H+ + prephenate + 1.43777e-07 prot_P32452 => carbon dioxide + H2O + keto-phenylpyruvate in the cytoplasm. prephenate dehydratase (No1), encoded by PHA2.
- NADP(+) + prephenate + 1.05619e-05 prot_P20049 => 3-(4-hydroxyphenyl)pyruvate + carbon dioxide + NADPH in the cytoplasm. prephenate dehydrogenase (NADP) (No1), encoded by TYR1.
- ADP + H+ + phosphoenolpyruvate => pmet_r_0962 in the cytoplasm. pyruvate kinase (arm), encoded by CDC19 or PYK2.
- H2O + phosphoenolpyruvate => pmet_r_0366_REV in the cytoplasm. enolase (reversible) (arm), encoded by ERR2 or ENO1 or ENO2 or ERR3 or ERR1.
- H+ + NADH + oxaloacetate + 3.24128e-08 prot_P22133 => (S)-malate + NAD in the cytoplasm. malate dehydrogenase, cytoplasmic (reversible) (No1), encoded by MDH2.
- (S)-malate + 2.68384e-07 prot_P08417 => fumarate + H2O in the cytoplasm. fumarase, cytoplasmic (reversible) (No1), encoded by FUM1.
- AMP + fumarate + 9.57854e-05 prot_Q05911 => adenylo-succinate in the cytoplasm. adenylosuccinate lyase (reversible) (No1), encoded by ADE13.
- adenylo-succinate + 3.7037e-05 prot_Q05911 => AMP + fumarate in the cytoplasm. adenylosuccinate lyase (No1), encoded by ADE13.
- fumarate + L-arginine + 9.48047e-08 prot_P04076 => (N(omega)-L-arginino)succinic acid in the cytoplasm. argininosuccinate lyase (reversible) (No1), encoded by ARG4.
- (N(omega)-L-arginino)succinic acid + 9.48047e-08 prot_P04076 => fumarate + L-arginine in the cytoplasm. argininosuccinate lyase (No1), encoded by ARG4.
- H2O + L-arginine + 0.00102881 prot_P00812 => ornithine + urea in the cytoplasm. arginase (No1), encoded by CAR1.
- carbamoyl phosphate + ornithine + 3.38753e-06 prot_P05150 => H+ + L-citrulline + phosphate in the cytoplasm. ornithine carbamoyltransferase (No1), encoded by ARG3.
- ATP + L-aspartate + L-citrulline + 1.61012e-05 prot_P22768 => (N(omega)-L-arginino)succinic acid + AMP + diphosphate + H+ in the cytoplasm. argininosuccinate synthase (No1), encoded by ARG1.
- (N(omega)-L-arginino)succinic acid + AMP + diphosphate + H+ + 1.61012e-05 prot_P22768 => ATP + L-aspartate + L-citrulline in the cytoplasm. argininosuccinate synthase (reversible) (No1), encoded by ARG1.
- ATP + H2O + L-aspartate + L-glutamine => pmet_r_0211 in the cytoplasm. asparagine synthase (glutamine-hydrolysing) (arm), encoded by ASN2 or ASN1.
- ATP + L-aspartate + 1.22369e-06 prot_P10869 => 4-phospho-L-aspartate + ADP in the cytoplasm. aspartate kinase (No1), encoded by HOM3.
- 4-phospho-L-aspartate + H+ + NADPH + 1.46353e-06 prot_P13663 => L-aspartate 4-semialdehyde + NADP(+) + phosphate in the cytoplasm. aspartate-semialdehyde dehydrogenase (No1), encoded by HOM2.
- H+ + L-aspartate 4-semialdehyde + NADH + 1.23019e-05 prot_P31116 => L-homoserine + NAD in the cytoplasm. homoserine dehydrogenase (NADH) (No1), encoded by HOM6.
- ATP + L-homoserine + 6.80828e-06 prot_P17423 => ADP + H+ + O-phospho-L-homoserine in the cytoplasm. homoserine kinase (No1), encoded by THR1.
- H2O + O-phospho-L-homoserine + 6.80828e-08 prot_P16120 => L-threonine + phosphate in the cytoplasm. threonine synthase (No1), encoded by THR4.
- L-threonine + 2.6455e-05 prot_P25379 => 2-oxobutanoate + ammonium in the cytoplasm. L-threonine deaminase (No1), encoded by CHA1.
- L-threonine + 6.45995e-06 prot_P37303 => acetaldehyde + L-glycine in the cytoplasm. threonine aldolase (No1), encoded by GLY1.
- 2 acetaldehyde => pmet_r_0095 in the cytoplasm. acetaldehyde condensation (arm), encoded by PDC6 or PDC1 or PDC5.
- acetaldehyde + H+ + NADH => pmet_r_2115 in the cytoplasm. alcohol dehydrogenase, (acetaldehyde to ethanol) (arm), encoded by ADH5 or ADH1.
- acetaldehyde + H2O + NAD => pmet_r_2116 in the cytoplasm. acetaldehyde dehydrogenase (arm), encoded by HFD1 or ALD2 or ALD5 or ALD4.
- 5,10-methylenetetrahydrofolate + H2O + L-glycine + 1.75809e-05 prot_P37291 => L-serine + THF in the cytoplasm. glycine hydroxymethyltransferase (reversible) (No1), encoded by SHM2.
- L-serine + THF + 1.85185e-05 prot_P37291 => 5,10-methylenetetrahydrofolate + H2O + L-glycine in the cytoplasm. glycine hydroxymethyltransferase (No1), encoded by SHM2.
- L-serine + 6.94444e-05 prot_P25379 => ammonium + pyruvate in the cytoplasm. L-serine deaminase (No1), encoded by CHA1.
- phosphoribosyl-formamido-carboxamide + THF => pmet_r_0912_REV in the cytoplasm. phosphoribosylaminoimidazolecarboxamide formyltransferase (reversible) (arm), encoded by ADE16 or ADE17.
- H+ + L-aspartate 4-semialdehyde + NADPH + 1.23019e-05 prot_P31116 => L-homoserine + NADP(+) in the cytoplasm. homoserine dehydrogenase (NADP) (No1), encoded by HOM6.
- 6-phospho-D-gluconate + NADP(+) => pmet_r_0889 in the cytoplasm. phosphogluconate dehydrogenase (arm), encoded by GND2 or GND1.
- H+ + ornithine + 6.61376e-05 prot_P08432 => carbon dioxide + putrescine in the cytoplasm. ornithine decarboxylase (No1), encoded by SPE1.
- acetyl-CoA + glyoxylate + H2O => pmet_r_0716 in the cytoplasm. malate synthase (arm), encoded by DAL7 or MLS1.
- isocitrate + 1.93844e-06 prot_P19414 => cis-aconitate + H2O in the cytoplasm. cis-aconitate(3-) to isocitrate (reversible) (No1), encoded by ACO1.
- cis-aconitate + H2O + 1.93844e-06 prot_P19414 => isocitrate in the cytoplasm. cis-aconitate(3-) to isocitrate (No1), encoded by ACO1.
- cis-aconitate + H2O + 1.93844e-06 prot_P19414 => citrate in the cytoplasm. citrate to cis-aconitate(3-), cytoplasmic (reversible) (No1), encoded by ACO1.
- citrate + 1.93844e-06 prot_P19414 => cis-aconitate + H2O in the cytoplasm. citrate to cis-aconitate(3-), cytoplasmic (No1), encoded by ACO1.
- H2O + L-histidinol phosphate + 1.29803e-07 prot_P38635 => L-histidinol + phosphate in the cytoplasm. histidinol-phosphatase (No1), encoded by HIS2.
- H2O + L-histidinol + 2 NAD + 7.93651e-06 prot_P00815 => 3 H+ + L-histidine + 2 NADH in the cytoplasm. histidinol dehydrogenase (No1), encoded by HIS4.
- D-erythrose 4-phosphate + H2O + phosphoenolpyruvate => pmet_r_0020 in the mitochondrion. 2-deoxy-D-arabino-heptulosonate 7-phosphate synthetase (arm), encoded by ARO3 or ARO4.
- 2-hexaprenyl-6-methoxyphenol [mitochondrion] + oxygen [mitochondrion] + 2.81436e-07 prot_O13525 [cytoplasm] + 2.81436e-07 prot_P27697 [cytoplasm] + 2.81436e-07 prot_P53318 [cytoplasm] + 2.81436e-07 prot_Q05779 [cytoplasm] + 2.81436e-07 prot_P49017 [cytoplasm] + 2.81436e-07 prot_P27680 [cytoplasm] + 2.81436e-07 prot_P41735 [cytoplasm] => 2-hexaprenyl-6-methoxy-1,4-benzoquinone [mitochondrion] + H2O [mitochondrion]. 2-hexaprenyl-6-methoxyphenol monooxygenase (No1), encoded by COQ4 and COQ8 and COQ6 and COQ9 and COQ5 and COQ3 and CAT5.
- 2-hexaprenyl-6-methoxy-1,4-benzoquinone [mitochondrion] + S-adenosyl-L-methionine [mitochondrion] + 3.96825e-05 prot_O13525 [cytoplasm] + 3.96825e-05 prot_P27697 [cytoplasm] + 3.96825e-05 prot_P53318 [cytoplasm] + 3.96825e-05 prot_Q05779 [cytoplasm] + 3.96825e-05 prot_P49017 [cytoplasm] + 3.96825e-05 prot_P27680 [cytoplasm] + 3.96825e-05 prot_P41735 [cytoplasm] => 2-hexaprenyl-6-methoxy-3-methyl-1,4-benzoquinone [mitochondrion] + H+ [mitochondrion] + S-adenosyl-L-homocysteine [mitochondrion]. 2-hexaprenyl-6-methoxy-1,4-benzoquinone methyltransferase (No1), encoded by COQ4 and COQ8 and COQ6 and COQ9 and COQ5 and COQ3 and CAT5.
- 2-hexaprenyl-6-methoxy-3-methyl-1,4-benzoquinone [mitochondrion] + H+ [mitochondrion] + NADH [mitochondrion] + oxygen [mitochondrion] + 0.000204248 prot_O13525 [cytoplasm] + 0.000204248 prot_P27697 [cytoplasm] + 0.000204248 prot_P53318 [cytoplasm] + 0.000204248 prot_Q05779 [cytoplasm] + 0.000204248 prot_P49017 [cytoplasm] + 0.000204248 prot_P27680 [cytoplasm] + 0.000204248 prot_P41735 [cytoplasm] => 2-hexaprenyl-5-hydroxy-6-methoxy-3-methyl-1,4-benzoquinone [mitochondrion] + H2O [mitochondrion] + NAD [mitochondrion]. quinone oxidoreductase (No1), encoded by COQ4 and COQ8 and COQ6 and COQ9 and COQ5 and COQ3 and CAT5.
- 2-hexaprenyl-5-hydroxy-6-methoxy-3-methyl-1,4-benzoquinone [mitochondrion] + H+ [mitochondrion] + S-adenosyl-L-methionine [mitochondrion] + 3.96825e-05 prot_O13525 [cytoplasm] + 3.96825e-05 prot_P27697 [cytoplasm] + 3.96825e-05 prot_P53318 [cytoplasm] + 3.96825e-05 prot_Q05779 [cytoplasm] + 3.96825e-05 prot_P49017 [cytoplasm] + 3.96825e-05 prot_P27680 [cytoplasm] + 3.96825e-05 prot_P41735 [cytoplasm] => S-adenosyl-L-homocysteine [mitochondrion] + ubiquinol-6 [mitochondrion]. hexaprenyldihydroxybenzoate methyltransferase (No1), encoded by COQ4 and COQ8 and COQ6 and COQ9 and COQ5 and COQ3 and CAT5.
- (2S)-2-isopropyl-3-oxosuccinate [mitochondrion] + H+ [mitochondrion] + 2.24739e-07 prot_P38891 [cytoplasm] => 4-methyl-2-oxopentanoate [mitochondrion] + carbon dioxide [mitochondrion]. 2-oxo-4-methyl-3-carboxypentanoate decarboxylation (No1), encoded by BAT1.
- 4-methyl-2-oxopentanoate [mitochondrion] + L-glutamate [mitochondrion] + 2.58398e-07 prot_P38891 [cytoplasm] => 2-oxoglutarate [mitochondrion] + L-leucine [mitochondrion]. leucine transaminase (reversible) (No1), encoded by BAT1.
- 2-oxoglutarate [mitochondrion] + L-isoleucine [mitochondrion] + 2.58398e-07 prot_P38891 [cytoplasm] => (S)-3-methyl-2-oxopentanoate [mitochondrion] + L-glutamate [mitochondrion]. isoleucine transaminase (No1), encoded by BAT1.
- (S)-3-methyl-2-oxopentanoate [mitochondrion] + L-glutamate [mitochondrion] + 2.58398e-07 prot_P38891 [cytoplasm] => 2-oxoglutarate [mitochondrion] + L-isoleucine [mitochondrion]. isoleucine transaminase (reversible) (No1), encoded by BAT1.
- 2-oxoglutarate [mitochondrion] + erythro-4-hydroxy-L-glutamic acid [mitochondrion] + 8.62664e-07 prot_Q01802 [cytoplasm] => 4-hydroxy-2-oxoglutarate [mitochondrion] + L-glutamate [mitochondrion]. L-erythro-4-hydroxyglutamate:2-oxoglutarate aminotransferase (No1), encoded by AAT1.
- 2-acetamido-5-oxopentanoate [mitochondrion] + L-glutamate [mitochondrion] + 2.33356e-06 prot_P18544 [cytoplasm] => 2-oxoglutarate [mitochondrion] + N(2)-acetyl-L-ornithine [mitochondrion]. acteylornithine transaminase (No1), encoded by ARG8.
- 2-oxoglutarate [mitochondrion] + L-leucine [mitochondrion] + 3.09329e-07 prot_P38891 [cytoplasm] => 4-methyl-2-oxopentanoate [mitochondrion] + L-glutamate [mitochondrion]. leucine transaminase (No1), encoded by BAT1.
- L-glutamate [mitochondrion] + oxaloacetate [mitochondrion] + 4.83933e-07 prot_Q01802 [cytoplasm] => 2-oxoglutarate [mitochondrion] + L-aspartate [mitochondrion]. aspartate transaminase (No1), encoded by AAT1.
- 2-oxoglutarate [mitochondrion] + H+ [mitochondrion] + lipoamide [mitochondrion] + 9.99201e-06 prot_P09624 [cytoplasm] + 9.99201e-06 prot_P19262 [cytoplasm] + 9.99201e-06 prot_P20967 [cytoplasm] => carbon dioxide [mitochondrion] + S(8)-succinyldihydrolipoamide [mitochondrion]. oxoglutarate dehydrogenase (lipoamide) (No1), encoded by KGD1 and KGD2 and LPD1.
- coenzyme A [mitochondrion] + S(8)-succinyldihydrolipoamide [mitochondrion] + 9.99201e-06 prot_P09624 [cytoplasm] + 9.99201e-06 prot_P19262 [cytoplasm] + 9.99201e-06 prot_P20967 [cytoplasm] => dihydrolipoamide [mitochondrion] + succinyl-CoA [mitochondrion]. oxoglutarate dehydrogenase (dihydrolipoamide S-succinyltransferase) (No1), encoded by KGD1 and KGD2 and LPD1.
- dihydrolipoamide + NAD => pmet_r_0505 in the mitochondrion. glycine-cleavage complex (lipoamide) (arm), encoded by (GCV3 and GCV1 and LPD1 and GCV2) or (KGD2 and LPD1 and KGD1).
- H+ [mitochondrion] + L-glycine [mitochondrion] + succinyl-CoA [mitochondrion] + 0.000422155 prot_P09950 [cytoplasm] => 5-aminolevulinate [mitochondrion] + carbon dioxide [mitochondrion] + coenzyme A [mitochondrion]. 5-aminolevulinate synthase (No1), encoded by HEM1.
- ADP [mitochondrion] + phosphate [mitochondrion] + succinyl-CoA [mitochondrion] + 1.38198e-06 prot_P53312 [cytoplasm] + 1.38198e-06 prot_P53598 [cytoplasm] => ATP [mitochondrion] + coenzyme A [mitochondrion] + succinate [mitochondrion]. succinate-CoA ligase (ADP-forming) (No1), encoded by LSC2 and LSC1.
- succinate + ubiquinone-6 => pmet_r_1021 in the mitochondrion. succinate dehydrogenase (ubiquinone-6) (arm), encoded by (SDH4 and SDH9 and SDH3 and SDH2) or (SDH4 and SDH3 and SDH1 and SDH2) or (SHH4 and SDH9 and SDH3 and SDH2).
- 2-oxoglutarate [mitochondrion] + L-valine [mitochondrion] + 2.24739e-07 prot_P38891 [cytoplasm] => 3-methyl-2-oxobutanoate [mitochondrion] + L-glutamate [mitochondrion]. valine transaminase, mitochondiral (No1), encoded by BAT1.
- 3-methyl-2-oxobutanoate [mitochondrion] + acetyl-CoA [mitochondrion] + H2O [mitochondrion] + 2.01434e-05 prot_P06208 [cytoplasm] => 2-isopropylmalate [mitochondrion] + coenzyme A [mitochondrion] + H+ [mitochondrion]. 2-isopropylmalate synthase (No1), encoded by LEU4.
- 3-methyl-2-oxobutanoate [mitochondrion] + 5,10-methylenetetrahydrofolate [mitochondrion] + H2O [mitochondrion] + 0.000354761 prot_P38122 [cytoplasm] => 2-dehydropantoate [mitochondrion] + THF [mitochondrion]. 3-methyl-2-oxobutanoate hydroxymethyltransferase (No1), encoded by ECM31.
- L-glycine [mitochondrion] + NAD [mitochondrion] + THF [mitochondrion] + 1.6898e-07 prot_P39726 [cytoplasm] + 1.6898e-07 prot_P48015 [cytoplasm] + 1.6898e-07 prot_P09624 [cytoplasm] + 1.6898e-07 prot_P49095 [cytoplasm] => 5,10-methylenetetrahydrofolate [mitochondrion] + ammonium [mitochondrion] + carbon dioxide [mitochondrion] + NADH [mitochondrion]. glycine cleavage system (No1), encoded by GCV3 and GCV1 and LPD1 and GCV2.
- 5,10-methylenetetrahydrofolate [mitochondrion] + H2O [mitochondrion] + L-glycine [mitochondrion] + 1.75809e-05 prot_P37292 [cytoplasm] => L-serine [mitochondrion] + THF [mitochondrion]. glycine hydroxymethyltransferase (reversible) (No1), encoded by SHM1.
- L-serine [mitochondrion] + THF [mitochondrion] + 1.85185e-05 prot_P37292 [cytoplasm] => 5,10-methylenetetrahydrofolate [mitochondrion] + H2O [mitochondrion] + L-glycine [mitochondrion]. glycine hydroxymethyltransferase (No1), encoded by SHM1.
- H+ [mitochondrion] + L-glycine [mitochondrion] + lipoamide [mitochondrion] + 4.28009e-07 prot_P39726 [cytoplasm] + 4.28009e-07 prot_P48015 [cytoplasm] + 4.28009e-07 prot_P09624 [cytoplasm] + 4.28009e-07 prot_P49095 [cytoplasm] => carbon dioxide [mitochondrion] + S(8)-aminomethyldihydrolipoamide [mitochondrion]. glycine-cleavage complex (lipoamide) (No1), encoded by GCV3 and GCV1 and LPD1 and GCV2.
- S(8)-aminomethyldihydrolipoamide [mitochondrion] + THF [mitochondrion] + 1.6898e-07 prot_P39726 [cytoplasm] + 1.6898e-07 prot_P48015 [cytoplasm] + 1.6898e-07 prot_P09624 [cytoplasm] + 1.6898e-07 prot_P49095 [cytoplasm] => 5,10-methylenetetrahydrofolate [mitochondrion] + ammonium [mitochondrion] + dihydrolipoamide [mitochondrion]. glycine-cleavage system (lipoamide) (No1), encoded by GCV3 and GCV1 and LPD1 and GCV2.
- H+ [mitochondrion] + L-glycine [mitochondrion] + lipoylprotein [mitochondrion] + 1.6898e-07 prot_P39726 [cytoplasm] + 1.6898e-07 prot_P48015 [cytoplasm] + 1.6898e-07 prot_P09624 [cytoplasm] + 1.6898e-07 prot_P49095 [cytoplasm] => carbon dioxide [mitochondrion] + S(8)-aminomethyldihydrolipoylprotein [mitochondrion]. glycine-cleavage complex (lipoylprotein) (No1), encoded by GCV3 and GCV1 and LPD1 and GCV2.
- S(8)-aminomethyldihydrolipoylprotein [mitochondrion] + THF [mitochondrion] + 1.6898e-07 prot_P39726 [cytoplasm] + 1.6898e-07 prot_P48015 [cytoplasm] + 1.6898e-07 prot_P09624 [cytoplasm] + 1.6898e-07 prot_P49095 [cytoplasm] => 5,10-methylenetetrahydrofolate [mitochondrion] + ammonium [mitochondrion] + dihydrolipoylprotein [mitochondrion]. glycine-cleavage complex (lipoylprotein) (No1), encoded by GCV3 and GCV1 and LPD1 and GCV2.
- dihydrolipoylprotein [mitochondrion] + NAD [mitochondrion] + 1.6898e-07 prot_P39726 [cytoplasm] + 1.6898e-07 prot_P48015 [cytoplasm] + 1.6898e-07 prot_P09624 [cytoplasm] + 1.6898e-07 prot_P49095 [cytoplasm] => H+ [mitochondrion] + lipoylprotein [mitochondrion] + NADH [mitochondrion]. glycine-cleavage complex (lipoylprotein) (No1), encoded by GCV3 and GCV1 and LPD1 and GCV2.
- 3-methyl-2-oxobutanoate [mitochondrion] + L-glutamate [mitochondrion] + 2.58398e-07 prot_P38891 [cytoplasm] => 2-oxoglutarate [mitochondrion] + L-valine [mitochondrion]. valine transaminase, mitochondiral (reversible) (No1), encoded by BAT1.
- ATP [mitochondrion] + L-glutamate [mitochondrion] + tRNA(Glu) [mitochondrion] + 0.00019984 prot_P48525 [cytoplasm] => AMP [mitochondrion] + diphosphate [mitochondrion] + Glu-tRNA(Glu) [mitochondrion]. glutamyl-tRNA synthetase (No1), encoded by MSE1.